# Phosphatidylethanolamine Biosynthesis PE(24:0/20:3(5Z,8Z,11Z)) (PW133400)

Organism: Mus musculus
Category: Metabolic
Propagated by homology from PW016725

## Summary
Phosphatidylethanolamines (PE) are a class of phospholipids that incorporate a phosphoric acid headgroup into a diacylglycerol backbone. They are the second most abundant phospholipid in eukaryotic cell membranes, and contrary to phosphatidylcholine, it is concentrated with phosphatidylserine in the cell membrane's inner leaflet. In Homo sapiens, there exist two phosphatidylethanolamine biosynthesis pathways. In the visualization, all enzymes that are dark green in colour are membrane-localized. The first pathway synthesizes phosphatidylethanolamine from ethanolamine via the Kennedy pathway. First, the cytosol-localized enzyme choline/ethanolamine kinase catalyzes the conversion of choline into phosphocholine. Second, choline-phosphate cytidylyltransferase, localized to the endoplasmic reticulum membrane, catalyzes the conversion of phosphocholine to CDP-choline. Last, choline/ethanolaminephosphotransferase catalyzes phosphatidylcholine biosynthesis from CDP-choline. It requires either magnesium or manganese ions as cofactors. Phosphatidylethanolamine is also synthesized from phosphatidylserine at the mitochondrial inner membrane by phosphatidylserine decarboxylase. Phosphatidylserine, itself, is synthesized using a base-exchange reaction with phosphatidylcholine. This reaction is catalyzed by phosphatidylserine synthase which is located in the endoplasmic reticulum membrane.

## Proteins
Ethanolamine-phosphate cytidylyltransferase (Pcyt2, Q922E4)

## Metabolites
Adenosine diphosphate; Adenosine triphosphate; Carbon dioxide; CDP-ethanolamine; Choline; Cytidine monophosphate; Cytidine triphosphate; DG(24:0/20:3(5Z,8Z,11Z)/0:0); Ethanolamine; Hydrogen Ion; L-Serine; O-Phosphoethanolamine; PC(24:0/20:3(5Z,8Z,11Z)); PE(24:0/20:3(5Z,8Z,11Z)); Phosphatidylcholine; PS(24:0/20:3(5Z,8Z,11Z)); Pyrophosphate

## Reactions among these elements
1. Ethanolamine + Adenosine triphosphate => O-Phosphoethanolamine + Adenosine diphosphate + Hydrogen Ion; catalysed by Choline/ethanolamine kinase (Chka)
2. Cytidine triphosphate + O-Phosphoethanolamine => Pyrophosphate + CDP-ethanolamine; catalysed by Ethanolamine-phosphate cytidylyltransferase (Pcyt2)
3. CDP-ethanolamine + DG(24:0/20:3(5Z,8Z,11Z)/0:0) => Cytidine monophosphate + PE(24:0/20:3(5Z,8Z,11Z)); catalysed by Choline/ethanolaminephosphotransferase
4. PC(24:0/20:3(5Z,8Z,11Z)) + L-Serine => Choline + PS(24:0/20:3(5Z,8Z,11Z)); catalysed by Phosphatidylserine synthase
5. PS(24:0/20:3(5Z,8Z,11Z)) => PE(24:0/20:3(5Z,8Z,11Z)) + Carbon dioxide; catalysed by Phosphatidylserine decarboxylase